Path2Models BMID000000141428: Reactions with no subsystem (part 4 of 4)
Organism: Bordetella pertussis (strain Tohama I / ATCC BAA-589 / NCTC 13251)
588 reactions and 413 genes.

432. MNXR55229_i
   3 H(+) + acetyl-CoA(4-) + 3-hydroxyadipyl-CoA <=> CoA + 2-[(1R,6S)-1,6-dihydroxycyclohexa-2,4-dien-1-yl]acetyl-coA + 2 H2O  (intracellular)
   Genes: MetaCyc_BP3305_MONOMER or MetaCyc_BP3317_MONOMER or MetaCyc_BP3844_MONOMER or MetaCyc_BP3848_MONOMER or MetaCyc_BP0145_MONOMER or MetaCyc_BP0309_MONOMER

433. MNXR61851_i, EC 2.3.1.9
   CoA + acetoacetyl-CoA <=> 2 acetyl-CoA(4-)  (intracellular)
   Genes: MetaCyc_BP0422_MONOMER or MetaCyc_BP0668_MONOMER or MetaCyc_BP2759_MONOMER or MetaCyc_BP1784_MONOMER or MetaCyc_BP2059_MONOMER or MetaCyc_BP0026_MONOMER or MetaCyc_BP2099_MONOMER or MetaCyc_BP0447_MONOMER

434. MNXR61852_i, EC 6.4.1.2
   H(+) + ADP + phosphate + malonyl-CoA <=> acetyl-CoA(4-) + ATP + bicarbonate  (intracellular)
   Genes: MetaCyc_BP2997_MONOMER or MetaCyc_BP3591_MONOMER or MetaCyc_BP1910_MONOMER

435. MNXR20175_i, EC 6.3.4.14
   H(+) + a carboxylated-biotinylated [BCCP dimer] + ADP + phosphate <=> ATP + bicarbonate + a biotinylated [BCCP dimer]  (intracellular)
   Genes: MetaCyc_BP0889_MONOMER or MetaCyc_BP2996_MONOMER

436. MNXR22800_i
   2 a biotinylated [BCCP monomer] <=> a biotinylated [BCCP dimer]  (intracellular)

437. MNXR63875_i, EC 6.4.1.2
   a biotinylated [BCCP dimer] + malonyl-CoA <=> a carboxylated-biotinylated [BCCP dimer] + acetyl-CoA(4-)  (intracellular)
   Genes: MetaCyc_BP3591_MONOMER or MetaCyc_BP1910_MONOMER

438. MNXR20834_i, EC 2.3.1.174
   CoA + 4-methyl-3-oxoadipyl-CoA <=> acetyl-CoA(4-) + methylsuccinyl-CoA  (intracellular)

439. MNXR61995_i, EC 2.3.1.16
   CoA + 3-oxo-fatty acyl-CoA(4-) <=> acetyl-CoA(4-) + a 2,3,4-saturated fatty acyl CoA  (intracellular)
   Genes: MetaCyc_BP2059_MONOMER

440. TDPFUCACTRANS-RXN.c (MNXR38079_i), EC 2.3.1.-, 2.3.1.210
   H(+) + CoA + dTDP-4-acetamido-4,6-dideoxy-D-galactose <=> dTDP-4-amino-4,6-dideoxy-D-galactose + acetyl-CoA(4-)  (intracellular)

441. MNXR61853_i, EC 2.3.1.169
   CoA + a [methyl-Co(III) corrinoid Fe-S protein] + carbon monoxide <=> acetyl-CoA(4-) + a [Co(I) corrinoid Fe-S protein]  (intracellular)
   Genes: MetaCyc_BP0672_MONOMER or MetaCyc_BP0778_MONOMER or MetaCyc_BP1350_MONOMER

442. RXN0-902
   hypoxanthine + H2O <=> 2 H(+) + 9H-xanthine  (intracellular)
   Genes: MetaCyc_BP0685_MONOMER

443. MNXR37809_i, EC 1.13.11.11, 1.13.11.52
   2 H(+) + dioxygen + L-tryptophan zwitterion <=> N-formylkynurenine  (intracellular)
   Genes: MetaCyc_BP1233_MONOMER

444. MNXR37029_i, EC 3.5.1.9
   H2O + N-formylkynurenine <=> 3 H(+) + L-kynurenine zwitterion + formate  (intracellular)
   Genes: MetaCyc_BP1234_MONOMER

445. GTP 7,8-8,9-dihydrolase (MNXR2834_i), EC 3.5.4.16
   H2O + GTP <=> H(+) + formate + 7,8-dihydroneopterin 3'-triphosphate(4-)  (intracellular)
   Genes: MetaCyc_BP2797_MONOMER

446. Formyl-L-methionyl peptide amidohydrolase (MNXR7342_i), EC 3.5.1.88
   H2O + formyl-L-methionyl peptide <=> H(+) + formate + methionyl peptide  (intracellular)
   Genes: MetaCyc_BP0039_MONOMER

447. glycinamide ribonucleotide transformylase (MNXR2552_i), EC 2.1.2.-
   H(+) + N(2)-formyl-N(1)-(5-phospho-D-ribosyl)glycinamide(2-) + ADP + phosphate <=> ATP + formate + N(1)-(5-phospho-D-ribosyl)glycinamide(1-)  (intracellular)
   Genes: MetaCyc_BP0702_MONOMER

448. R07465 (MNXR17319_i)
   2-iminoacetate + C15815 + L-tyrosine zwitterion <=> 4-methyl-5-(2-phosphonatooxyethyl)thiazole(2-)  (intracellular)
   Genes: BP3597

449. R07464 (MNXR17318_i)
   4-methyl-5-(2-phosphonatooxyethyl)thiazole(2-) <=> C15815 + 1-deoxy-D-xylulose 5-phosphate(2-) + L-tyrosine zwitterion  (intracellular)
   Genes: BP3597

450. MNXR23541_i
   (3S,5S)-carbapenam <=> (3S,5R)-carbapenam  (intracellular)

451. MNXR63646_i
   2 H(+) + (5R)-carbapenem <=> (3S,5R)-carbapenam  (intracellular)

452. 2-Acetolactate pyruvate-lyase (carboxylating) (MNXR56370_i), EC 2.2.1.6
   pyruvate + 2-Hydroxyethyl-ThPP <=> H(+) + 2-acetyllactate + Thiamine diphosphate  (intracellular)
   Genes: BP0467 or BP0773 or BP0784 or BP0789 or BP0790 or BP0860 or BP1535 or BP1538 or BP1860 or BP3453

453. MNXR61613_i, EC 2.7.3.9
   pyruvate + 3'-phospho-L-histidine <=> a [protein]-L-histidine + phosphoenolpyruvate  (intracellular)
   Genes: MetaCyc_BP1502_MONOMER

454. MNXR61610_i, EC 2.7.1.69
   sucrose + 3'-phospho-L-histidine <=> a [protein]-L-histidine + sugar phosphate  (intracellular)
   Genes: MetaCyc_BP0694_MONOMER

455. MNXR61950_i, EC 2.7.1.69
   H2O + a [protein]-L-histidine + D-fructofuranose 1-phosphate(2-) <=> keto-D-fructose + 3'-phospho-L-histidine  (intracellular)
   Genes: MetaCyc_BP0694_MONOMER

456. MNXR62005_i, EC 2.7.1.69
   3'-phospho-L-histidine + alpha-lactose <=> lactose 6-phosphate + a [protein]-L-histidine  (intracellular)
   Genes: MetaCyc_BP0694_MONOMER

457. MNXR61623_i, EC 2.8.3.9
   acetoacetate + butanoyl-CoA <=> butyrate + acetoacetyl-CoA  (intracellular)
   Genes: MetaCyc_BP2400_MONOMER

458. methanol:hydrogen-peroxide oxidoreductase (MNXR4427_i), EC 1.11.1.21, 1.11.1.6, 1.11.1.7
   2 H2O + formaldehyde <=> methanol + hydrogen peroxide  (intracellular)
   Genes: BP3852

459. MNXR24752_i, EC 3.1.1.1
   H(+) + methanol + salicylate <=> methyl salicylate + H2O  (intracellular)
   Genes: MetaCyc_BP3750_MONOMER

460. MNXR62209_i, EC 3.1.1.1
   H2O + methyl (-)-jasmonate <=> H(+) + methanol + jasmonate  (intracellular)
   Genes: MetaCyc_BP3750_MONOMER

461. MNXR62022_i, EC 3.1.1.61
   methanol + peptidyl-glutamate <=> a protein-L-glutamate--O5-methyl-ester + H2O  (intracellular)
   Genes: MetaCyc_BP1032_MONOMER

462. MNXR36124_i, EC 3.4.11.2
   S-alkyl-L-cysteine + glycine <=> a [Cys-Gly]-S-conjugate + H2O  (intracellular)
   Genes: MetaCyc_BP0869_MONOMER

463. MNXR63891_i, EC 4.1.2.5
   2-amino-3-hydroxybutanoic acid <=> glycine + acetaldehyde  (intracellular)
   Genes: MetaCyc_BP2407_MONOMER

464. MNXR20332_i, EC 5.3.3.8
   a cis-3-enoyl-CoA <=> a trans-2-enoyl-CoA  (intracellular)
   Genes: MetaCyc_BP0534_MONOMER or MetaCyc_BP0627_MONOMER or MetaCyc_BP1702_MONOMER

465. N-Acyl-D-glutamate amidohydrolase (MNXR7064_i), EC 3.5.1.82
   H2O + N-acyl-D-glutamates(2-) <=> D-glutamate + fatty acid anion  (intracellular)
   Genes: MetaCyc_BP1207_MONOMER

466. MNXR21447_i, EC 5.2.1.-
   7,9,9'-tri-cis-neurosporene <=> 9'-cis-neurosporene  (intracellular)

467. citrate hydroxymutase (MNXR30608_i), EC 4.2.1.3
   isocitrate(3-) <=> citrate  (intracellular)
   Genes: BP2014 or BP2021 or BP2369

468. 3-isopropylmalate dehydratase (MNXR6217_i), EC 4.2.1.33
   (2S)-2-isopropylmalate(2-) <=> (2R,3S)-3-isopropylmalate(2-)  (intracellular)
   Genes: BP1481 or BP1356 or BP1482

469. MNXR22480_i, EC 3.2.1.1
   H2O + a long-linear glucan <=> a short glucan  (intracellular)
   Genes: MetaCyc_BP1323_MONOMER or MetaCyc_BP1326_MONOMER

470. MNXR22956_i, EC 4.2.1.17
   a cis-2-enoyl-CoA + H2O <=> a (3R)-3-hydroxyacyl-CoA  (intracellular)
   Genes: MetaCyc_BP0417_MONOMER or MetaCyc_BP0635_MONOMER or MetaCyc_BP0669_MONOMER or MetaCyc_BP2677_MONOMER or MetaCyc_BP1782_MONOMER or MetaCyc_BP1808_MONOMER

471. MNXR62226_i, EC 4.1.2.25
   glycolaldehyde + 2-amino-6-(hydroxymethyl)-7,8-dihydropteridin-4-ol <=> 7,8-dihydromonapterin  (intracellular)
   Genes: MetaCyc_BP3274_MONOMER

472. MNXR2316_i, EC 6.3.3.2
   (6R)-5,10-methenyltetrahydrofolate + ADP + phosphate <=> (6S)-5-formyltetrahydrofolate(2-) + ATP  (intracellular)
   Genes: MetaCyc_BP3061_MONOMER

473. MNXR2272_i
   H2O + (6R)-5,10-methenyltetrahydrofolate <=> H(+) + (6S)-5-formyltetrahydrofolate(2-)  (intracellular)

474. MNXR22554_i, EC 3.5.3.1
   H(+) + urea + L-canaline <=> L-canavanine + H2O  (intracellular)
   Genes: MetaCyc_BP1531_MONOMER or MetaCyc_BP0538_MONOMER

475. MNXR61477_i, EC 3.8.1.10, 3.8.1.2
   H2O + an (S)-2-haloacid <=> (R)-2-hydroxyacid + halide  (intracellular)
   Genes: MetaCyc_BP0523_MONOMER

476. MNXR5103_i, EC 2.7.1.89
   H(+) + thiamine(1+) monophosphate(2-) + ADP <=> ATP + thiamine(1+)  (intracellular)

477. MNXR20723_i, EC 4.2.1.-
   H2O + 3-cyanopyridine <=> E-pyridine-3-aldoxime  (intracellular)

478. MNXR63871_i
   ADP + single-stranded DNA + phosphate <=> a supercoiled duplex DNA + ATP  (intracellular)
   Genes: MetaCyc_BP3293_MONOMER or MetaCyc_BP3422_MONOMER or MetaCyc_BP1612_MONOMER or MetaCyc_BP1980_MONOMER

479. MNXR11688_i, EC 4.2.1.84
   H2O + 3-cyanopyridine <=> nicotinamide  (intracellular)

480. D-glycero-beta-D-manno-heptose-7-phosphate aldose-ketose-isomerase (MNXR19002_i), EC 5.3.1.28
   sedoheptulose 7-phosphate(2-) <=> D-glycero-D-manno-heptose 7-phosphate  (intracellular)

481. MNXR58824_i, EC 2.7.1.167
   H(+) + D-glycero-beta-D-manno-heptose 1,7-bisphosphate + ADP <=> D-glycero-D-manno-heptose 7-phosphate + ATP  (intracellular)

482. MNXR63637_i, EC 2.6.1.-
   H(+) + an aminated amine donor + vanillin <=> vanillylamine + a deaminated amine donor  (intracellular)
   Genes: MetaCyc_BP2218_MONOMER or MetaCyc_BP2305_MONOMER

483. MNXR21330_i, EC 4.2.1.17
   H2O + 4-coumaroyl-CoA <=> 3-(4-hydroxyphenyl)-3-hydroxy-propionyl-CoA  (intracellular)
   Genes: MetaCyc_BP0417_MONOMER or MetaCyc_BP0635_MONOMER or MetaCyc_BP0669_MONOMER or MetaCyc_BP2677_MONOMER or MetaCyc_BP1782_MONOMER or MetaCyc_BP1808_MONOMER

484. MNXR62085_i, EC 2.4.2.29
   H(+) + queuine + a guanine34 in tRNA <=> guanine + queuosine at position 34 of a tRNA  (intracellular)
   Genes: MetaCyc_BP1049_MONOMER

485. MNXR61973_i, EC 2.4.1.1
   limit dextrin + alpha-D-glucose 1-phosphate(2-) <=> glycogen + phosphate  (intracellular)

486. MNXR63227_i, EC 3.2.1.68
   H2O + glycogen <=> linear maltodextrin  (intracellular)
   Genes: MetaCyc_BP1327_MONOMER

487. MNXR61690_i, EC 3.2.1.141
   alpha,alpha-trehalose + linear maltodextrin <=> a maltooligosyl-trehalose  (intracellular)
   Genes: MetaCyc_BP1323_MONOMER or MetaCyc_BP1326_MONOMER

488. MNXR61837_i, EC 5.4.99.15
   linear maltodextrin <=> a maltooligosyl-trehalose  (intracellular)
   Genes: MetaCyc_BP1323_MONOMER

489. MNXR61970_i, EC 2.4.1.18
   alpha-D-glucose <=> glycogen  (intracellular)
   Genes: MetaCyc_BP1328_MONOMER

490. MNXR22897_i, EC 2.4.1.18
   glycogen <=> a glucosylated glycogenin  (intracellular)
   Genes: MetaCyc_BP1328_MONOMER

491. MNXR62348_i, EC 3.4.16.4
   a peptidoglycan dimer (meso-diaminopimelate containing) + 2 H2O <=> a peptidoglycan with D,D cross-links (meso-diaminopimelate containing) + 2 D-alanine zwitterion + Undecaprenyl diphosphate  (intracellular)
   Genes: MetaCyc_BP0102_MONOMER

492. MNXR62358_i, EC 3.4.16.4
   H(+) + a peptidoglycan with D,D cross-link (E. faecium) + 4 D-alanine zwitterion + Undecaprenyl diphosphate <=> 2 a peptidoglycan dimer (E. faeciums) + 3 H2O  (intracellular)
   Genes: MetaCyc_BP0102_MONOMER

493. MNXR19851_i, EC 3.4.16.4
   D-alanine zwitterion + a N-acetylglucosamine--N-acetylmuramyl-(tetrapeptide) pyrophosphoryl-undecaprenol <=> a lipid II + H2O  (intracellular)
   Genes: MetaCyc_BP0102_MONOMER

494. MNXR21181_i
   4 H2O + 2 a peptidoglycan dimer (mycobacteria) <=> H(+) + a peptidoglycan with L,D cross-links (mycobacteria) + 4 D-alanine zwitterion + ω, mono-trans,octa-cis-decaprenyl diphosphate  (intracellular)

495. MNXR21372_i, EC 2.4.1.-
   H(+) + ω, mono-trans,octa-cis-decaprenyl diphosphate + a peptidoglycan dimer (mycobacteria) <=> 2 N-acetylglucosamine--N-acetylmuramyl-(pentapeptide) pyrophosphoryl-decaprenol  (intracellular)

496. MNXR21182_i
   4 H2O + 2 a peptidoglycan dimer (mycobacteria) <=> H(+) + a peptidoglycan with D,D cross-links (mycobacteria) + 4 D-alanine zwitterion + ω, mono-trans,octa-cis-decaprenyl diphosphate  (intracellular)

497. MNXR62278_i, EC 3.4.16.4
   H(+) + a peptidoglycan with D,D cross-link (S. aureus) + 4 D-alanine zwitterion + Undecaprenyl diphosphate <=> 2 a peptidoglycan dimer (S. aureus) + 3 H2O  (intracellular)
   Genes: MetaCyc_BP0102_MONOMER

498. MNXR26737_i, EC 3.4.17.13
   H2O + L-alanyl-gamma-D-glutamyl-meso-diaminopimelate-D-alanine <=> L-alanyl-gamma-D-glutamyl-meso-diaminopimelate + D-alanine zwitterion  (intracellular)
   Genes: MetaCyc_BP1166_MONOMER or MetaCyc_BP1701_MONOMER

499. MNXR63920_i, EC 2.4.1.129
   H(+) + a peptidoglycan dimer (meso-diaminopimelate containing) + Undecaprenyl diphosphate <=> 2 N-acetylmuramoyl-L-alanyl-D-glutamyl-meso-2,6-diaminopimelyl-D-alanyl-D-alanine-diphosphoundecaprenyl-N-acetylglucosamine  (intracellular)

500. MNXR61525_i, EC 2.4.1.129
   undecaprenyldiphosphonato-N-acetyl-(N-acetylglucosaminyl)muramoyl-L-alanyl-gamma-D-glutamyl-L-lysyl-D-alanyl-D-alanine + peptidoglycan <=> peptidoglycan + Undecaprenyl diphosphate  (intracellular)
   Genes: MetaCyc_BP3028_MONOMER

501. MNXR22685_i
   2 H(+) + indole-3-glyoxal <=> 3-indoleglycolaldehyde  (intracellular)

502. aryl-sulfate sulfohydrolase (MNXR59230_i), EC 3.1.6.1
   H(+) + phenol + sulfate <=> aryl sulfate + H2O  (intracellular)
   Genes: MetaCyc_BP3136_MONOMER or MetaCyc_BP1635_MONOMER

503. MNXR37344_i, EC 3.1.3.25
   H2O + myo-inositol monophosphate <=> myo-inositol + phosphate  (intracellular)
   Genes: MetaCyc_BP1902_MONOMER

504. MNXR62244_i, EC 3.1.3.25
   myo-inositol + phosphate <=> 1D-myo-inositol (5)-monophosphate + H2O  (intracellular)
   Genes: MetaCyc_BP1902_MONOMER

505. MNXR58022_i, EC 3.1.3.25
   H2O + 1D-myo-inositol 6-phosphate(2-) <=> myo-inositol + phosphate  (intracellular)
   Genes: MetaCyc_BP1902_MONOMER

506. MNXR63326_i
   H2O + 1D-myo-inositol (2) monophosphate <=> myo-inositol + phosphate  (intracellular)

507. MNXR19655_i, EC 3.1.22.4
   DNA combined with exogenous DNA to form a recombinational junction <=> resolution of recombinational junction formation of two intact strands  (intracellular)
   Genes: MetaCyc_BP3417_MONOMER

508. MNXR19661_i, EC 3.1.26.12
   RNase E degradation substrate mRNA <=> a single-stranded RNA  (intracellular)
   Genes: MetaCyc_BP0475_MONOMER

509. MNXR19663_i, EC 3.1.26.3
   RNase III mRNA processing substrate <=> RNase III processing product mRNA + 2 a single-stranded RNA  (intracellular)
   Genes: MetaCyc_BP2431_MONOMER

510. MNXR19665_i, EC 3.1.26.5
   a tRNA precursor with a 5' extension and a short 3' extension <=> a single-stranded RNA + a tRNA precursor with a short 3' extension  (intracellular)
   Genes: MetaCyc_BP0493_MONOMER

511. S-(2-Hydroxyacyl)glutathione hydrolase (MNXR59599_i), EC 3.1.2.6
   H2O + S-(2-hydroxyacyl)glutathione <=> glutathione + 2-hydroxy carboxylate  (intracellular)
   Genes: MetaCyc_BP3213_MONOMER

512. MNXR20655_i, EC 1.8.4.-
   2 glutathione + an oxidized glutaredoxin <=> glutathione disulfide(2-) + a reduced glutaredoxin  (intracellular)

513. MNXR24028_i, EC 1.20.4.1
   H2O + arsenite(1-) + an oxidized glutaredoxin <=> a reduced glutaredoxin + arsenate(2-)  (intracellular)
   Genes: MetaCyc_BP1306_MONOMER

514. MNXR23659_i, EC 2.3.2.2
   hypoglycin A + glutathione <=> hypoglycin B + L-cysteinylglycine  (intracellular)
   Genes: MetaCyc_BP3052_MONOMER or MetaCyc_BP0252_MONOMER

515. MNXR20437_i, EC 2.5.1.18
   glutathione + RX <=> HX + a glutathione-toxin conjugate  (intracellular)
   Genes: MetaCyc_BP0519_MONOMER or MetaCyc_BP1006_MONOMER or MetaCyc_BP1238_MONOMER or MetaCyc_BP3659_MONOMER or MetaCyc_BP0075_MONOMER or MetaCyc_BP1270_MONOMER or MetaCyc_BP1300_MONOMER or MetaCyc_BP1664_MONOMER

516. MNXR61974_i, EC 2.5.1.18
   H(+) + 2,4-dinitrophenyl-S-glutathione + Cl(-) <=> 1-chloro-2,4-dinitrobenzene + glutathione  (intracellular)
   Genes: MetaCyc_BP0519_MONOMER or MetaCyc_BP1006_MONOMER or MetaCyc_BP1238_MONOMER or MetaCyc_BP3659_MONOMER or MetaCyc_BP0075_MONOMER or MetaCyc_BP1270_MONOMER or MetaCyc_BP1300_MONOMER or MetaCyc_BP1664_MONOMER

517. MNXR24195_i, EC 1.-.-.-
   2 H(+) + N-ethylmaleimide <=> N-ethylsuccinimide  (intracellular)
   Genes: MetaCyc_BP1940_MONOMER

518. MNXR24052_i
   H(+) + 2-chloro-cis,cis-muconate(2-) <=> (+)-5-chloromuconolactone  (intracellular)

519. MNXR63838_i
   H(+) + Cl(-) + trans-dienelactone <=> (+)-5-chloromuconolactone  (intracellular)

520. MNXR20835_i, EC 5.5.1.-
   H(+) + 4-carboxylatomethylenebut-2-en-4-olide + Cl(-) <=> (+)-5-chloromuconolactone  (intracellular)

521. MNXR61951_i, EC 2.4.1.-
   H(+) + dTDP + alpha-D-FucNAc4-(1->4)-beta-D-ManNAcA-(1->4)-D-GlcNAc-undecaprenyl diphosphate <=> beta-D-ManNAcA-(1->4)-alpha-D-GlcNAc-1-diphospho-ditrans,octacis-undecaprenol + dTDP-4-acetamido-4,6-dideoxy-D-galactose  (intracellular)

522. R05391 (MNXR16061_i), EC 5.5.1.7
   3-chloro-cis,cis-muconate(2-) <=> 4-carboxylatomethylenebut-2-en-4-olide + Cl(-)  (intracellular)

523. MNXR61712_i, EC 3.2.1.52
   an N-acetyl-β-D-hexosaminide + H2O <=> an N-acetyl-β-D-hexosamine + A  (intracellular)
   Genes: MetaCyc_BP2080_MONOMER

524. MNXR63918_i, EC 3.1.2.-
   H2O + 3-trans,5-cis-tetradecadienoyl-CoA <=> H(+) + CoA + 3-trans,5-cis-tetradecadienoate  (intracellular)

525. MNXR56429_i, EC 3.1.3.3
   H(+) + serine zwitterion + phosphate <=> H(+) + O-phosphonatooxyserine(2-) + H2O  (intracellular)
   Genes: MetaCyc_BP0863_MONOMER

526. PSEUDOURIDYLATE-SYNTHASE-RXN
   D-ribose 5-phosphate + uracil <=> H2O + pseudouridine 5'-phosphate(2-)  (intracellular)
   Genes: MetaCyc_BP0477_MONOMER or MetaCyc_BP1147_MONOMER or MetaCyc_BP1249_MONOMER or MetaCyc_BP1486_MONOMER

527. (S)-4-Hydroxymandelate racemase (MNXR15580_i), EC 5.1.2.2
   (S)-4-hydroxymandelate <=> (R)-4-hydroxymandelate  (intracellular)
   Genes: MetaCyc_BP1359_MONOMER

528. MNXR63884_i, EC 3.2.1.33
   H2O + limit dextrin <=> alpha-maltotetraose + a debranched limit dextrin  (intracellular)
   Genes: MetaCyc_BP1327_MONOMER

529. MNXR19762_i, EC 3.2.1.33
   beta-D-glucose + a debranched limit dextrin <=> a limit dextrin with short branches + H2O  (intracellular)

530. MNXR63669_i, EC 2.4.1.25
   limit dextrin <=> a limit dextrin with short branches  (intracellular)

531. MNXR37839_i, EC 2.4.1.1
   alpha-D-glucose 1-phosphate(2-) <=> a debranched limit dextrin + phosphate  (intracellular)

532. MNXR39730_i, EC 2.4.1.25
   beta-D-glucose + alpha-maltotetraose <=> alpha-maltotriose + beta-maltose  (intracellular)

533. MNXR39720_i, EC 3.2.1.20
   H2O + alpha-maltotriose <=> beta-maltose + alpha-D-glucose  (intracellular)

534. MNXR62020_i, EC 3.2.1.20
   H2O + alpha-D-glucose <=> alpha-D-glucose + alpha-D-glucose  (intracellular)
   Genes: MetaCyc_BP1329_MONOMER

535. MNXR61734_i, EC 3.2.1.1, 3.2.1.98
   H2O + alpha-D-glucose <=> alpha-maltohexaose + alpha-D-glucose  (intracellular)
   Genes: MetaCyc_BP1323_MONOMER or MetaCyc_BP1326_MONOMER

536. MNXR61869_i, EC 3.2.1.1
   H2O + alpha-D-glucose <=> alpha-maltopentaose + alpha-D-glucose  (intracellular)
   Genes: MetaCyc_BP1323_MONOMER or MetaCyc_BP1326_MONOMER

537. MNXR63373_i, EC 2.4.1.18
   alpha-D-glucose <=> starch  (intracellular)
   Genes: MetaCyc_BP1328_MONOMER

538. MNXR22478_i, EC 3.2.1.1
   starch + H2O <=> a large-branched glucan  (intracellular)
   Genes: MetaCyc_BP1323_MONOMER or MetaCyc_BP1326_MONOMER

539. MNXR39737_i, EC 2.4.1.1
   alpha-maltotriose + alpha-D-glucose 1-phosphate(2-) <=> alpha-maltotetraose + phosphate  (intracellular)

540. MNXR56026_i, EC 6.3.2.-
   H(+) + UDP-N-acetylmuramoyl-L-alanyl-D-gamma-glutamyl-meso-2,6-diaminoheptanedioate(4-) + ADP + phosphate <=> ATP + UDP-N-acetyl-alpha-D-muramate + L-Ala-D-Glu-meso-A2pm  (intracellular)
   Genes: MetaCyc_BP3000_MONOMER

541. MNXR49336_i, EC 5.2.1.8
   peptidylproline (ω = 180) <=> peptidylproline (ω = 0)  (intracellular)
   Genes: MetaCyc_BP3330_MONOMER or MetaCyc_BP3561_MONOMER or MetaCyc_BP1236_MONOMER or MetaCyc_BP1732_MONOMER or MetaCyc_BP1906_MONOMER

542. D-Glucose-1-phosphate phosphohydrolase (MNXR33042_i), EC 3.1.3.10
   H2O + alpha-D-glucose 1-phosphate(2-) <=> D-glucopyranose + phosphate  (intracellular)

543. MNXR24137_i, EC 3.2.2.27
   uracil + an AP(apurinic or apyrimidinic) site created by glycosylic bond cleavage <=> a DNA with uracil  (intracellular)
   Genes: MetaCyc_BP3056_MONOMER

544. MNXR24138_i, EC 4.2.99.18
   a DNA containing a apyrimidinic site <=> a damaged DNA pyrimidine  (intracellular)
   Genes: MetaCyc_BP3578_MONOMER

545. MNXR24139_i, EC 3.2.2.23
   an AP(apurinic or apyrimidinic) site created by glycosylic bond cleavage <=> a damaged DNA (purine or pyrimidine)  (intracellular)
   Genes: MetaCyc_BP3129_MONOMER

546. MNXR61873_i, EC 3.1.1.29
   H2O + N-substituted aminoacyl-tRNA <=> an N-substituted amino acid + polynucleotide  (intracellular)
   Genes: MetaCyc_BP3123_MONOMER

547. MNXR24146_i
   DNA with G-A mismatch <=> DNA with removed adenine mismatch leaving an AP site  (intracellular)
   Genes: MetaCyc_BP3836_MONOMER

548. MNXR63919_i
   3-trans,5-cis-tetradecadienoyl-CoA <=> 2-trans,5-cis-tetradecadienoyl-CoA  (intracellular)

549. MNXR24269_i
   H2O + 2-trans,5-cis-tetradecadienoyl-CoA <=> 3-hydroxy-5-cis-tetradecenoyl-CoA  (intracellular)
   Genes: MetaCyc_BP2550_MONOMER or MetaCyc_BP0662_MONOMER or MetaCyc_BP3277_MONOMER or MetaCyc_BP3304_MONOMER or MetaCyc_BP0029_MONOMER

550. MNXR24217_i, EC 3.2.1.-
   a peptidoglycan polymer <=> a peptidoglycan polymer with GlcNAc end + a peptidoglycan polymer with 1,6-anhydromuropeptide end  (intracellular)
   Genes: MetaCyc_BP0959_MONOMER

551. MNXR62026_i, EC 2.1.2.9
   (6S)-5,6,7,8-tetrahydrofolate + N-formylmethionyl-tRNA(fMet) <=> 10-formyltetrahydrofolate(2-) + L-methionyl-tRNA(fMet)  (intracellular)
   Genes: MetaCyc_BP0551_MONOMER

552. MNXR55552_i, EC 2.7.6.5
   H(+) + guanosine 3',5'-bis(diphosphate) + AMP <=> ATP + GDP(2-)  (intracellular)
   Genes: MetaCyc_BP3587_MONOMER

553. MNXR63988_i, EC 1.17.4.-
   H2O + dGDP + an oxidized NrdH glutaredoxin-like protein <=> GDP(2-) + a reduced NrdH glutaredoxin-like protein  (intracellular)

554. MNXR63987_i, EC 1.17.4.-
   H2O + dADP + an oxidized NrdH glutaredoxin-like protein <=> ADP + a reduced NrdH glutaredoxin-like protein  (intracellular)

555. MNXR63986_i, EC 1.17.4.-
   UDP + a reduced NrdH glutaredoxin-like protein <=> H2O + dUDP + an oxidized NrdH glutaredoxin-like protein  (intracellular)
   Genes: MetaCyc_BP2983_MONOMER

556. MNXR62119_i, EC 1.17.4.-
   CDP + an oxidized NrdH glutaredoxin-like protein <=> H2O + dCDP + a reduced NrdH glutaredoxin-like protein  (intracellular)
   Genes: MetaCyc_BP2983_MONOMER

557. MNXR24228_i, EC 3.5.1.28
   GlcNAc-1,6-anhMurNAc-L-Ala-γ-D-Glu-DAP-D-Ala + H2O <=> N-acetyl-β-D-glucosamine(anhydrous)-N-acetylmuramate + L-alanyl-gamma-D-glutamyl-meso-diaminopimelate-D-alanine  (intracellular)
   Genes: MetaCyc_BP0246_MONOMER

558. MNXR63890_i, EC 3.2.1.52
   N-acetyl-beta-D-glucosamine + 1,6-anhydro-N-acetyl-beta-muramate <=> N-acetyl-β-D-glucosamine(anhydrous)-N-acetylmuramate + H2O  (intracellular)
   Genes: MetaCyc_BP2080_MONOMER

559. MNXR20028_i, EC 4.2.99.18
   a 3'-terminal unsaturated sugar + a 5'-phosphopolynucleotide <=> a DNA containing abasic site  (intracellular)
   Genes: MetaCyc_BP3578_MONOMER

560. D-arabinose-5-phosphate aldose-ketose-isomerase (MNXR300_i), EC 5.3.1.13
   D-arabinose 5-phosphate <=> D-ribulose 5-phosphate(2-)  (intracellular)
   Genes: MetaCyc_BP0701_MONOMER

561. MNXR24432_i, EC 3.1.3.12
   alpha,alpha'-trehalose 6-mycolate + phosphate <=> 6-O-mycolyl-trehalose-6-phosphate + H2O  (intracellular)

562. MNXR24570_i
   6-O-mycolyl-trehalose-6-phosphate + D-mannopyranosyl-1-phosphoheptaprenol <=> 6-O-mycolyl-β-D-mannopyranosyl-1-phosphoheptaprenol + alpha,alpha-trehalose 6-phosphate(2-)  (intracellular)

563. MNXR24571_i
   6-O-cis-methoxy-mycolyl-β-D-mannopyranosyl-1-phosphoheptaprenol + alpha,alpha-trehalose 6-phosphate(2-) <=> 6-O-cis-methoxy-mycolyl-trehalose-6-phosphate + D-mannopyranosyl-1-phosphoheptaprenol  (intracellular)

564. MNXR24433_i, EC 3.1.3.12
   trehalose-cis-methoxy-mono-mycolate + phosphate <=> 6-O-cis-methoxy-mycolyl-trehalose-6-phosphate + H2O  (intracellular)

565. MNXR24572_i
   6-O-trans-methoxy-mycolyl-β-D-mannopyranosyl-1-phosphoheptaprenol + alpha,alpha-trehalose 6-phosphate(2-) <=> 6-O-trans-methoxy-mycolyl-trehalose-6-phosphate + D-mannopyranosyl-1-phosphoheptaprenol  (intracellular)

566. MNXR24434_i, EC 3.1.3.12
   trehalose-trans-methoxy-mono-mycolate + phosphate <=> 6-O-trans-methoxy-mycolyl-trehalose-6-phosphate + H2O  (intracellular)

567. MNXR24573_i
   6-O-cis-keto-mycolyl-β-D-mannopyranosyl-1-phosphoheptaprenol + alpha,alpha-trehalose 6-phosphate(2-) <=> 6-O-cis-keto-mycolyl-trehalose-6-phosphate + D-mannopyranosyl-1-phosphoheptaprenol  (intracellular)

568. MNXR24435_i, EC 3.1.3.12
   trehalose-cis-keto-mono-mycolate + phosphate <=> 6-O-cis-keto-mycolyl-trehalose-6-phosphate + H2O  (intracellular)

569. MNXR24574_i
   6-O-trans-keto-mycolyl-β-D-mannopyranosyl-1-phosphoheptaprenol + alpha,alpha-trehalose 6-phosphate(2-) <=> 6-O-trans-keto-mycolyl-trehalose-6-phosphate + D-mannopyranosyl-1-phosphoheptaprenol  (intracellular)

570. MNXR24436_i, EC 3.1.3.12
   trehalose-trans-keto-mono-mycolate + phosphate <=> 6-O-trans-keto-mycolyl-trehalose-6-phosphate + H2O  (intracellular)

571. MNXR61487_i, EC 2.1.1.63
   a DNA containing 6-O-methylguanine + peptidyl-cysteine <=> DNA (without 6-O-methylguanine) + a protein-S-methyl-L-cysteine  (intracellular)
   Genes: MetaCyc_BP0339_MONOMER or MetaCyc_BP0391_MONOMER

572. MNXR24544_i, EC 2.3.1.-
   a (R)-3-hydroxylignoceroyl-[acp] <=> a trans-tetracos-2-enoyl-[acp] + H2O  (intracellular)

573. MNXR24494_i, EC 2.3.1.-
   a (R)-3-hydroxyarachidoyl-[acp] <=> a trans-eicos-2-enoyl-[acp] + H2O  (intracellular)

574. MNXR24018_i
   a ThiI sulfur-carrier protein + a ThiS-ThiF acyl-disulfide <=> a ThiF protein + a ThiS-ThiI acyl-disulfide  (intracellular)

575. MNXR20666_i, EC 3.1.3.48
   H2O + a protein-L-tyrosine phosphate <=> a [protein]-L-tyrosine + phosphate  (intracellular)
   Genes: MetaCyc_BP1797_MONOMER

576. Phosphoprotein phosphohydrolase (MNXR59120_i), EC 3.1.3.16
   H2O + a phosphoprotein <=> protein polypeptide chain + phosphate  (intracellular)
   Genes: MetaCyc_BP0904_MONOMER

577. MNXR19964_i, EC 3.5.1.98
   N(6)-acetyl-L-lysine zwitterion + a deacetylated histone <=> an acetylated histone  (intracellular)
   Genes: MetaCyc_BP0960_MONOMER

578. MNXR20822_i, EC 2.3.1.-
   a (R)-3-hydroxycerotoyl-[acp] <=> a trans-hexacos-2-enoyl-[acp] + H2O  (intracellular)

579. MNXR23916_i
   a 3-amino-8-[(2E)-2,4-dimethyl-5-oxohex-2-enoyl]-5,7-dihydroxy-6-methyl-1,4,5,6-tetrahydronaphthalene-1,4-dione -[PKS-acp] <=> a 8-(3-amino-5-hydroxyphenyl)-8-hydroxy-3,7-dimethyloctane-2,4,6-trione -[PKS-acp]  (intracellular)

580. BIOMASS_REACTION
   glycine + L-tyrosine zwitterion + L-aspartate(1-) + L-lysinium(1+) + L-threonine zwitterion + L-isoleucine zwitterion + L-leucine zwitterion + L-valine zwitterion + L-argininium(1+) + L-asparagine zwitterion + glutamate(1-) + L-glutamine zwitterion + L-proline + L-histidine zwitterion + L-alanine zwitterion + L-serine + L-cysteine zwitterion + L-methionine zwitterion + L-phenylalanine + L-tryptophan zwitterion + AMP + GMP(3-) + CMP + UMP(2-) + dAMP + dGMP(2-) + dCMP(2-) + dTMP + glycogen + ATP => ADP + phosphate + biomass  (biomass)

581. MNXR20341_i, EC 3.6.1.11
   H2O + long chain polyphosphate <=> long chain polyphosphate + phosphate  (intracellular)
   Genes: MetaCyc_BP1073_MONOMER

582. MNXR20651_i, EC 2.7.4.1
   ATP + long chain polyphosphate <=> long chain polyphosphate + ADP  (intracellular)
   Genes: MetaCyc_BP1072_MONOMER

583. MNXR24444_i, EC 2.3.1.-
   alpha,alpha'-trehalose 6-mycolate + a mycobacterial arabinogalactan <=> mycolyl-arabinogalactan-peptidoglycan complex + alpha,alpha-trehalose  (intracellular)

584. MNXR24445_i, EC 2.3.1.-
   arabinogalactan-cis-methoxy-mycolate + alpha,alpha-trehalose <=> a mycobacterial arabinogalactan + trehalose-cis-methoxy-mono-mycolate  (intracellular)

585. MNXR24446_i, EC 2.3.1.-
   arabinogalactan-trans-methoxy-mycolate + alpha,alpha-trehalose <=> a mycobacterial arabinogalactan + trehalose-trans-methoxy-mono-mycolate  (intracellular)

586. MNXR24447_i, EC 2.3.1.-
   arabinogalactan-cis-keto-mycolate + alpha,alpha-trehalose <=> a mycobacterial arabinogalactan + trehalose-cis-keto-mono-mycolate  (intracellular)

587. MNXR24448_i, EC 2.3.1.-
   arabinogalactan-trans-keto-mycolate + alpha,alpha-trehalose <=> a mycobacterial arabinogalactan + trehalose-trans-keto-mono-mycolate  (intracellular)

588. MNXR19827_i, EC 3.4.11.-, 3.4.11.2, 3.4.21.-
   polypeptide <=> 2 polypeptide  (intracellular)
   Genes: MetaCyc_BP1110_MONOMER or MetaCyc_BP2434_MONOMER or MetaCyc_BP0869_MONOMER